# 2-Oxocarboxylic acid metabolism - Granulosicoccus antarcticus
KEGG pathway gai01210
Organism: Granulosicoccus antarcticus (Prokaryotes > Bacteria > other Gammaproteobacteria > Granulosicoccus)
Genes are placed on KEGG's reference pathway by orthology. The organism may not use every step.
Class: Pathway map

2-Oxocarboxylic acids, also called 2-oxo acids and alpha-keto acids, are the most elementary set of metabolites that includes pyruvate (2-oxopropanoate), 2-oxobutanoate, oxaloacetate (2-oxosuccinate) and 2-oxoglutarate. This diagram illustrates the architecture of chain extension and modification reaction modules for 2-oxocarboxylic acids. The chain extension module RM001 is a tricarboxylic pathway where acetyl-CoA derived carbon is used to extend the chain length by one. The chain modification modules RM002 (including RM032) and RM033, together with a reductive amination step (RC00006 or RC00036), generate basic and branched-chain amino acids, respectively. The modification module RM030 is used in the biosynthesis of glucosinolates, a class of plant secondary metabolites, for conversion to oxime followed by addition of thio-glucose moiety. Furthermore, the chain extension from 2-oxoadipate to 2-oxosuberate is followed by coenzyme B biosynthesis in methonogenic archaea.

[Valine/isoleucine biosynthesis, pyruvate => valine / 2-oxobutanoate => isoleucine (module M00019, complete in this genome)]
1) Pyruvate => (S)-2-Acetolactate. (S)-2-Acetolactate + CO2 <=> 2 Pyruvate (R00226, EC 2.2.1.6). Catalysed by acetolactate synthase I/II/III large subunit: ilvI_1 (IMCC3135_15630); acetolactate synthase I/III small subunit: ilvH (IMCC3135_27485).
2) (S)-2-Acetolactate <=> 3-Hydroxy-3-methyl-2-oxobutanoic acid (R05071, EC 1.1.1.86). Catalysed by ketol-acid reductoisomerase: ilvC (IMCC3135_13065).
3) 3-Hydroxy-3-methyl-2-oxobutanoic acid => (R)-2,3-Dihydroxy-3-methylbutanoate. (R)-2,3-Dihydroxy-3-methylbutanoate + NADP+ <=> 3-Hydroxy-3-methyl-2-oxobutanoic acid + NADPH + H+ (R04440, EC 1.1.1.86). Catalysed by ketol-acid reductoisomerase: ilvC.
Alternative to steps 2-3: (S)-2-Acetolactate => (R)-2,3-Dihydroxy-3-methylbutanoate. (R)-2,3-Dihydroxy-3-methylbutanoate + NADP+ <=> (S)-2-Acetolactate + NADPH + H+ (R04439, EC 1.1.1.86). Catalysed by ketol-acid reductoisomerase: ilvC.
4) (R)-2,3-Dihydroxy-3-methylbutanoate => 3-Methyl-2-oxobutanoic acid. (R)-2,3-Dihydroxy-3-methylbutanoate <=> 3-Methyl-2-oxobutanoic acid + H2O (R04441, EC 4.2.1.9). Catalysed by dihydroxy-acid dehydratase: ilvD (IMCC3135_07240).
5) 3-Methyl-2-oxobutanoic acid <=> L-Valine. L-Valine + 2-Oxoglutarate <=> 3-Methyl-2-oxobutanoic acid + L-Glutamate (R01214, EC 2.6.1.42). Catalysed by branched-chain amino acid aminotransferase: ilvE_1 (IMCC3135_06645), ilvE_2 (IMCC3135_09645), ilvK (IMCC3135_12400), ilvE_3 (IMCC3135_22310).
6) New starting compound: 2-Oxobutanoate => (S)-2-Aceto-2-hydroxybutanoate. Pyruvate + 2-Oxobutanoate <=> (S)-2-Aceto-2-hydroxybutanoate + CO2 (R08648, EC 2.2.1.6). Catalysed by acetolactate synthase I/II/III large subunit: ilvI_1; acetolactate synthase I/III small subunit: ilvH.
7) (S)-2-Aceto-2-hydroxybutanoate <=> (R)-3-Hydroxy-3-methyl-2-oxopentanoate (R05069, EC 1.1.1.86). Catalysed by ketol-acid reductoisomerase: ilvC.
8) (R)-3-Hydroxy-3-methyl-2-oxopentanoate => (R)-2,3-Dihydroxy-3-methylpentanoate. (R)-2,3-Dihydroxy-3-methylpentanoate + NADP+ <=> (R)-3-Hydroxy-3-methyl-2-oxopentanoate + NADPH + H+ (R05068, EC 1.1.1.86). Catalysed by ketol-acid reductoisomerase: ilvC.
9) (R)-2,3-Dihydroxy-3-methylpentanoate => (S)-3-Methyl-2-oxopentanoic acid. (R)-2,3-Dihydroxy-3-methylpentanoate <=> (S)-3-Methyl-2-oxopentanoic acid + H2O (R05070, EC 4.2.1.9). Catalysed by dihydroxy-acid dehydratase: ilvD.
10) (S)-3-Methyl-2-oxopentanoic acid <=> L-Isoleucine. L-Isoleucine + 2-Oxoglutarate <=> (S)-3-Methyl-2-oxopentanoic acid + L-Glutamate (R02199, EC 2.6.1.42). Catalysed by branched-chain amino acid aminotransferase: ilvE_1, ilvE_2, ilvK, ilvE_3.

[Citrate cycle, first carbon oxidation, oxaloacetate => 2-oxoglutarate (module M00010, complete in this genome)]
1) Oxaloacetate + Acetyl-CoA => Citrate. Citrate + CoA <=> Acetyl-CoA + H2O + Oxaloacetate (R00351, EC 2.3.3.1). Catalysed by citrate synthase: aarA (IMCC3135_08265), gltA2 (IMCC3135_31985).
2) Citrate => Isocitrate. Citrate <=> cis-Aconitate + H2O (R01325, EC 4.2.1.3). Catalysed by aconitate hydratase 2 / 2-methylisocitrate dehydratase: acnB_1 (IMCC3135_24600), acnB_2 (IMCC3135_28235); aconitate hydratase A / 2-methylisocitrate dehydratase: acn (IMCC3135_03765). Then: Isocitrate <=> cis-Aconitate + H2O (R01900, EC 4.2.1.3). Catalysed by aconitate hydratase 2 / 2-methylisocitrate dehydratase: acnB_1, acnB_2; aconitate hydratase A / 2-methylisocitrate dehydratase: acn. Alternatively: Citrate <=> Isocitrate (R01324, EC 4.2.1.3). Catalysed by aconitate hydratase 2 / 2-methylisocitrate dehydratase: acnB_1, acnB_2; aconitate hydratase A / 2-methylisocitrate dehydratase: acn.
3) Isocitrate => 2-Oxoglutarate. Isocitrate + NADP+ <=> Oxalosuccinate + NADPH + H+ (R01899, EC 1.1.1.42). Catalysed by isocitrate dehydrogenase: icd_1 (IMCC3135_03335), icd_2 (IMCC3135_12190). Then: Oxalosuccinate <=> 2-Oxoglutarate + CO2 (R00268, EC 1.1.1.42). Catalysed by isocitrate dehydrogenase: icd_1, icd_2. Alternatively: Isocitrate + NADP+ <=> 2-Oxoglutarate + CO2 + NADPH + H+ (R00267, EC 1.1.1.42). Catalysed by isocitrate dehydrogenase: icd_1, icd_2. Alternatively: Isocitrate + NAD+ <=> 2-Oxoglutarate + CO2 + NADH + H+ (R00709, EC 1.1.1.41). Catalysed by isocitrate dehydrogenase (NAD+): icd_3 (IMCC3135_33170).

[Ornithine biosynthesis, glutamate => ornithine (module M00028, complete in this genome)]
1) L-Glutamate => N-Acetyl-L-glutamate. Acetyl-CoA + L-Glutamate <=> CoA + N-Acetyl-L-glutamate (R00259, EC 2.3.1.1). Catalysed by glutamate N-acetyltransferase / amino-acid N-acetyltransferase: argJ (IMCC3135_29130); amino-acid N-acetyltransferase: argA (IMCC3135_11610).
2) N-Acetyl-L-glutamate => N-Acetyl-L-glutamate 5-phosphate. ATP + N-Acetyl-L-glutamate <=> ADP + N-Acetyl-L-glutamate 5-phosphate (R02649, EC 2.7.2.8). Catalysed by acetylglutamate kinase: argB (IMCC3135_32950).
3) N-Acetyl-L-glutamate 5-phosphate => N-Acetyl-L-glutamate 5-semialdehyde. N-Acetyl-L-glutamate 5-semialdehyde + Orthophosphate + NADP+ <=> N-Acetyl-L-glutamate 5-phosphate + NADPH + H+ (R03443, EC 1.2.1.38). Catalysed by N-acetyl-gamma-glutamyl-phosphate reductase: argC (IMCC3135_06120).
4) N-Acetyl-L-glutamate 5-semialdehyde => N-Acetylornithine. N-Acetylornithine + 2-Oxoglutarate <=> N-Acetyl-L-glutamate 5-semialdehyde + L-Glutamate (R02283, EC 2.6.1.11). Catalysed by acetylornithine/N-succinyldiaminopimelate aminotransferase: argD (IMCC3135_31870).
5) N-Acetylornithine => L-Ornithine. N-Acetylornithine + H2O <=> Acetate + L-Ornithine (R00669, EC 3.5.1.16). Catalysed by acetylornithine deacetylase: ylmB (IMCC3135_14940), argE_2 (IMCC3135_19200). Alternatively: N-Acetylornithine + L-Glutamate <=> L-Ornithine + N-Acetyl-L-glutamate (R02282, EC 2.3.1.35). Catalysed by glutamate N-acetyltransferase / amino-acid N-acetyltransferase: argJ.

[Leucine biosynthesis, 2-oxoisovalerate => 2-oxoisocaproate (module M00432, complete in this genome)]
1) 3-Methyl-2-oxobutanoic acid + Acetyl-CoA => alpha-Isopropylmalate. alpha-Isopropylmalate + CoA <=> Acetyl-CoA + 3-Methyl-2-oxobutanoic acid + H2O (R01213, EC 2.3.3.13). Catalysed by 2-isopropylmalate synthase: leuA (IMCC3135_27745).
2) alpha-Isopropylmalate => (2R,3S)-3-Isopropylmalate. alpha-Isopropylmalate <=> 2-Isopropylmaleate + H2O (R03968, EC 4.2.1.33). Catalysed by 3-isopropylmalate/(R)-2-methylmalate dehydratase large subunit: leuC_1 (IMCC3135_09080), leuC_2 (IMCC3135_19280), leuC_3 (IMCC3135_26430); 3-isopropylmalate/(R)-2-methylmalate dehydratase small subunit: leuD_1 (IMCC3135_09075), leuD1_1 (IMCC3135_19275), leuD1_2 (IMCC3135_26425), leuD1_3 (IMCC3135_28480). Then: (2R,3S)-3-Isopropylmalate <=> 2-Isopropylmaleate + H2O (R04001, EC 4.2.1.33). Catalysed by 3-isopropylmalate/(R)-2-methylmalate dehydratase large subunit: leuC_1, leuC_2, leuC_3; 3-isopropylmalate/(R)-2-methylmalate dehydratase small subunit: leuD_1, leuD1_1, leuD1_2, leuD1_3.
3) (2R,3S)-3-Isopropylmalate => 4-Methyl-2-oxopentanoate. (2R,3S)-3-Isopropylmalate + NAD+ <=> (2S)-2-Isopropyl-3-oxosuccinate + NADH + H+ (R04426, EC 1.1.1.85). Catalysed by 3-isopropylmalate dehydrogenase: leuB_1 (IMCC3135_02040), leuB_2 (IMCC3135_20400), leuB_3 (IMCC3135_20815), leuB_4 (IMCC3135_26415). Then: 4-Methyl-2-oxopentanoate + CO2 <=> (2S)-2-Isopropyl-3-oxosuccinate (R01652). Non-enzymatic.

[Isoleucine biosynthesis, pyruvate => 2-oxobutanoate (module M00535, partly present)]
1) Pyruvate => (R)-2-Methylmalate. Reaction R07399. No gene is listed for this step.
2) (R)-2-Methylmalate => 2-Methylmaleate. (R)-2-Methylmalate <=> 2-Methylmaleate + H2O (R03896, EC 4.2.1.35). Catalysed by 3-isopropylmalate/(R)-2-methylmalate dehydratase large subunit: leuC_1, leuC_2, leuC_3; 3-isopropylmalate/(R)-2-methylmalate dehydratase small subunit: leuD_1, leuD1_1, leuD1_2, leuD1_3.
3) 2-Methylmaleate => D-erythro-3-Methylmalate. 2-Methylmaleate + H2O <=> D-erythro-3-Methylmalate (R03898, EC 4.2.1.35). Catalysed by 3-isopropylmalate/(R)-2-methylmalate dehydratase large subunit: leuC_1, leuC_2, leuC_3; 3-isopropylmalate/(R)-2-methylmalate dehydratase small subunit: leuD_1, leuD1_1, leuD1_2, leuD1_3.
4) D-erythro-3-Methylmalate => 2-Oxobutanoate. 2-Oxobutanoate + CO2 + NADH + H+ <=> D-erythro-3-Methylmalate + NAD+ (R00994, EC 1.1.1.85). Catalysed by 3-isopropylmalate dehydrogenase: leuB_1, leuB_2, leuB_3, leuB_4.

[Further reactions]
L-Aspartate => 4-Phospho-L-aspartate. ATP + L-Aspartate <=> ADP + 4-Phospho-L-aspartate (R00480, EC 2.7.2.4). Catalysed by aspartate kinase: lysC (IMCC3135_11905).
4-Phospho-L-aspartate => L-Aspartate 4-semialdehyde. L-Aspartate 4-semialdehyde + Orthophosphate + NADP+ <=> 4-Phospho-L-aspartate + NADPH + H+ (R02291, EC 1.2.1.11). Catalysed by aspartate-semialdehyde dehydrogenase: asd2 (IMCC3135_26410).
Links 2-Oxoglutarate + L-Phenylalanine and L-Glutamate + Phenylpyruvate. L-Phenylalanine + 2-Oxoglutarate <=> Phenylpyruvate + L-Glutamate (R00694, EC 2.6.1.1). Catalysed by aspartate aminotransferase: IMCC3135_05675; aspartate aminotransferase: tyrB_1 (IMCC3135_09695), tyrB_2 (IMCC3135_21520).
Links 2-Oxoglutarate + L-Tyrosine and L-Glutamate + 3-(4-Hydroxyphenyl)pyruvate. L-Tyrosine + 2-Oxoglutarate <=> 3-(4-Hydroxyphenyl)pyruvate + L-Glutamate (R00734, EC 2.6.1.1). Catalysed by aspartate aminotransferase: IMCC3135_05675; aspartate aminotransferase: tyrB_1, tyrB_2.
2-Oxoglutarate => Succinyl-CoA. 2-Oxoglutarate + CoA + NAD+ <=> Succinyl-CoA + CO2 + NADH + H+ (R08549, EC 1.2.1.105). Catalysed by 2-oxoglutarate dehydrogenase E1 component: sucA (IMCC3135_33165); dihydrolipoyl dehydrogenase: lpdA_1 (IMCC3135_11575), lpdA_2 (IMCC3135_11745), lpd (IMCC3135_33150); 2-oxoglutarate dehydrogenase E2 component (dihydrolipoamide succinyltransferase): sucB (IMCC3135_33160).
2-Oxoadipate => Glutaryl-CoA. 2-Oxoadipate + CoA + NAD+ <=> Glutaryl-CoA + CO2 + NADH + H+ (R01933, EC 1.2.1.-). Catalysed by dihydrolipoyl dehydrogenase: lpdA_1, lpdA_2, lpd; 2-oxoglutarate dehydrogenase E2 component (dihydrolipoamide succinyltransferase): sucB.
2-Oxoadipate <=> L-2-Aminoadipate. L-2-Aminoadipate + 2-Oxoglutarate <=> 2-Oxoadipate + L-Glutamate (R01939, EC 2.6.1.39). Catalysed by 2-aminoadipate transaminase: lysN_1 (IMCC3135_15100).
Pyruvate => Acetyl-CoA. Pyruvate + CoA + NAD+ <=> Acetyl-CoA + CO2 + NADH + H+ (R00209, EC 1.2.1.104). Catalysed by pyruvate dehydrogenase E1 component: aceE_1 (IMCC3135_11585), aceE_2 (IMCC3135_11735), aceE_3 (IMCC3135_18830), aceE_4 (IMCC3135_27090); dihydrolipoyl dehydrogenase: lpdA_1, lpdA_2, lpd; pyruvate dehydrogenase E2 component (dihydrolipoyllysine-residue acetyltransferase): aceF_1 (IMCC3135_11580), aceF_2 (IMCC3135_11740), aceF_3 (IMCC3135_27085).
(S)-2-Acetolactate => (R)-Acetoin. (S)-2-Acetolactate <=> (R)-Acetoin + CO2 (R02948, EC 4.1.1.5). Catalysed by acetolactate decarboxylase: aldB (IMCC3135_15705), alsD (IMCC3135_28400).
3-Methyl-2-oxobutanoic acid => 2-Methylpropanoyl-CoA. 3-Methyl-2-oxobutanoic acid + CoA + NAD+ <=> 2-Methylpropanoyl-CoA + CO2 + NADH + H+ (R01210, EC 1.2.1.25). Catalysed by dihydrolipoyl dehydrogenase: lpdA_1, lpdA_2, lpd.
2-Oxobutanoate <=> (S)-2-Aminobutanoate. (S)-2-Aminobutanoate + 2-Oxoglutarate <=> 2-Oxobutanoate + L-Glutamate (R10991, EC 2.6.1.42). Catalysed by branched-chain amino acid aminotransferase: ilvE_1, ilvE_2, ilvK, ilvE_3.
(S)-3-Methyl-2-oxopentanoic acid => (S)-2-Methylbutanoyl-CoA. (S)-3-Methyl-2-oxopentanoic acid + CoA + NAD+ <=> (S)-2-Methylbutanoyl-CoA + CO2 + NADH + H+ (R03171, EC 1.2.1.25). Catalysed by dihydrolipoyl dehydrogenase: lpdA_1, lpdA_2, lpd.
Oxaloacetate <=> L-Aspartate. L-Aspartate + 2-Oxoglutarate <=> Oxaloacetate + L-Glutamate (R00355, EC 2.6.1.1). Catalysed by aspartate aminotransferase: IMCC3135_05675; aspartate aminotransferase: tyrB_1, tyrB_2.
alpha-Isopropylmalate => (2R,3S)-3-Isopropylmalate. (2R,3S)-3-Isopropylmalate <=> alpha-Isopropylmalate (R10170, EC 4.2.1.33). Catalysed by 3-isopropylmalate/(R)-2-methylmalate dehydratase large subunit: leuC_1, leuC_2, leuC_3; 3-isopropylmalate/(R)-2-methylmalate dehydratase small subunit: leuD_1, leuD1_1, leuD1_2, leuD1_3.
(2R,3S)-3-Isopropylmalate => 4-Methyl-2-oxopentanoate. (2R,3S)-3-Isopropylmalate + NAD+ <=> 4-Methyl-2-oxopentanoate + CO2 + NADH + H+ (R10052, EC 1.1.1.85). Catalysed by 3-isopropylmalate dehydrogenase: leuB_1, leuB_2, leuB_3, leuB_4.
4-Methyl-2-oxopentanoate <=> L-Leucine. L-Leucine + 2-Oxoglutarate <=> 4-Methyl-2-oxopentanoate + L-Glutamate (R01090, EC 2.6.1.42). Catalysed by branched-chain amino acid aminotransferase: ilvE_1, ilvE_2, ilvK, ilvE_3.
4-Methyl-2-oxopentanoate => 3-Methylbutanoyl-CoA. 4-Methyl-2-oxopentanoate + CoA + NAD+ <=> 3-Methylbutanoyl-CoA + CO2 + NADH + H+ (R01651, EC 1.2.1.25). Catalysed by dihydrolipoyl dehydrogenase: lpdA_1, lpdA_2, lpd.
L-Alanine <=> Pyruvate. L-Alanine + Glyoxylate <=> Pyruvate + Glycine (R00369, EC 2.6.1.44, 2.6.1.-). Catalysed by alanine-glyoxylate transaminase / serine-glyoxylate transaminase / serine-pyruvate transaminase: IMCC3135_03035, IMCC3135_14570; 2-aminoadipate transaminase: lysN_1.
2-(2'-Methylthio)ethylmalic acid <=> 3-(2'-Methylthio)ethylmalic acid (R08620, EC 4.2.1.170). Catalysed by 3-isopropylmalate/(R)-2-methylmalate dehydratase large subunit: leuC_1, leuC_2, leuC_3.
Links 2-Oxo-5-methylthiopentanoic acid and Homomethionine. 2-Oxo-5-methylthiopentanoic acid + L-Amino acid <=> Homomethionine + 2-Oxo acid (R08622, EC 2.6.1.-). Catalysed by branched-chain amino acid aminotransferase: ilvE_1, ilvE_2, ilvK, ilvE_3.
2-(3'-Methylthio)propylmalic acid <=> 3-(3'-Methylthio)propylmalic acid (R08624, EC 4.2.1.170). Catalysed by 3-isopropylmalate/(R)-2-methylmalate dehydratase large subunit: leuC_1, leuC_2, leuC_3.
Links 2-Oxo-6-methylthiohexanoic acid and Dihomomethionine. 2-Oxo-6-methylthiohexanoic acid + L-Amino acid <=> Dihomomethionine + 2-Oxo acid (R08626, EC 2.6.1.-). Catalysed by branched-chain amino acid aminotransferase: ilvE_1, ilvE_2, ilvK, ilvE_3.
2-(4'-Methylthio)butylmalic acid <=> 3-(4'-Methylthio)butylmalic acid (R08628, EC 4.2.1.170). Catalysed by 3-isopropylmalate/(R)-2-methylmalate dehydratase large subunit: leuC_1, leuC_2, leuC_3.
2-(5'-Methylthio)pentylmalic acid <=> 3-(5'-Methylthio)pentylmalic acid (R08634, EC 4.2.1.170). Catalysed by 3-isopropylmalate/(R)-2-methylmalate dehydratase large subunit: leuC_1, leuC_2, leuC_3.
2-(6'-Methylthio)hexylmalic acid <=> 3-(6'-Methylthio)hexylmalic acid (R08641, EC 4.2.1.170). Catalysed by 3-isopropylmalate/(R)-2-methylmalate dehydratase large subunit: leuC_1, leuC_2, leuC_3.
2-(7'-Methylthio)heptylmalic acid <=> 3-(7'-Methylthio)heptylmalic acid (R08645, EC 4.2.1.170). Catalysed by 3-isopropylmalate/(R)-2-methylmalate dehydratase large subunit: leuC_1, leuC_2, leuC_3.

[Modules complete in this genome]
Valine/isoleucine biosynthesis, pyruvate => valine / 2-oxobutanoate => isoleucine (M00019)
Ornithine biosynthesis, glutamate => ornithine (M00028)
Citrate cycle, first carbon oxidation, oxaloacetate => 2-oxoglutarate (M00010)
Citrate cycle, second carbon oxidation, 2-oxoglutarate => oxaloacetate (M00011)
Leucine biosynthesis, 2-oxoisovalerate => 2-oxoisocaproate (M00432)
Pyruvate oxidation, pyruvate => acetyl-CoA (M00307)

[Related pathways]
Citrate cycle (TCA cycle); Arginine biosynthesis; Alanine, aspartate and glutamate metabolism; Glycine, serine and threonine metabolism; Cysteine and methionine metabolism; Valine, leucine and isoleucine biosynthesis; Lysine biosynthesis; Lysine degradation; Pyruvate metabolism; Propanoate metabolism; Methane metabolism
